One subsystem of Bifidobacterium adolescentis ATCC 15703 (Anna-cell/mimeco), a genome-scale metabolic model of Bifidobacterium adolescentis ATCC 15703: 10 reactions and 11 genes.

1. 4-hydroxy-tetrahydrodipicolinate synthase
   L-Aspartate 4-semialdehyde + Pyruvate <=> 4-hydroxy-tetrahydrodipicolinate + H2O + H+  (cytosol)
   Genes: 367928.6.1374.peg

2. 4-hydroxy-tetrahydrodipicolinate reductase
   4-hydroxy-tetrahydrodipicolinate + H+ + NADH <=> H2O + NAD+ + 2,3,4,5-Tetrahydrodipicolinate  (cytosol)
   Genes: 367928.6.1381.peg

3. tetrahydrodipicolinate succinylase, EC 2.3.1.117
   H2O + Succinyl-CoA + 2,3,4,5-Tetrahydrodipicolinate => CoA + N-Succinyl-2-L-amino-6-oxoheptanedioate  (cytosol)
   Genes: 367928.6.495.peg

4. succinyldiaminopimelate transaminase, EC 2.6.1.17
   2-Oxoglutarate + N-Succinyl-LL-2,6-diaminoheptanedioate <=> L-glutamate + N-Succinyl-2-L-amino-6-oxoheptanedioate  (cytosol)
   Genes: 367928.6.322_10.peg or 367928.6.998_8.peg

5. N-acetyl-L,L-diaminopimelate deacetylase, EC 3.5.1.47
   H2O + N6-Acetyl-LL-2,6-diaminoheptanedioate <=> LL-2,6-Diaminoheptanedioate + Acetate  (cytosol)
   Genes: 367928.6.1255_17.peg

6. diaminopimelate epimerase, EC 5.1.1.7
   LL-2,6-Diaminoheptanedioate <=> meso-2,6-Diaminoheptanedioate  (cytosol)
   Genes: 367928.6.peg.1255

7. diaminopimelate decarboxylase, EC 4.1.1.20
   meso-2,6-Diaminoheptanedioate + H+ => CO2 + L-lysine  (cytosol)
   Genes: 367928.6.285_22.peg

8. dihydrodipicolinate synthase, EC 4.3.3.7
   L-Aspartate 4-semialdehyde + Pyruvate => 2,3-Dihydrodipicolinate + 2 H2O + H+  (cytosol)
   Genes: 367928.17.peg.1400

9. dihydrodipicolinate reductase (NADPH), EC 1.3.1.26
   2,3-Dihydrodipicolinate + H+ + NADPH => NADP+ + 2,3,4,5-Tetrahydrodipicolinate  (cytosol)
   Genes: 367928.17.peg.1406

10. succinyl-diaminopimelate desuccinylase, EC 3.5.1.18
   H2O + N-Succinyl-LL-2,6-diaminoheptanedioate => LL-2,6-Diaminoheptanedioate + Succinate  (cytosol)
   Genes: 367928.6.257.peg

Genes: 367928.6.1381.peg, 367928.6.1374.peg, 367928.6.1255_17.peg, 367928.6.285_22.peg, 367928.6.peg.1255, 367928.17.peg.1406, 367928.17.peg.1400, 367928.6.257.peg, 367928.6.322_10.peg, 367928.6.998_8.peg, 367928.6.495.peg

Subsystem: Lysine metabolism